Integrated stress response (ISR) signaling pathway - Haloplanus rubicundus CBA1113
KEGG pathway haj04156
Organism: Haloplanus rubicundus CBA1113 (Prokaryotes > Archaea > Methanobacteriota > Haloplanus)
Genes are placed on KEGG's reference pathway by orthology. The organism may not use every step.
Class: Cellular Processes > Cell growth and death

Genes:
DU500_09635: S1 RNA-binding domain-containing protein [K03237]
DU500_16635: translation initiation factor IF-2 subunit beta [K03238]
DU500_16885: translation initiation factor IF-2 subunit beta [K03238]
DU500_03960: translation initiation factor IF-2 subunit gamma [K03242]
DU500_14150: translation initiation factor eIF-2B [K03680]
DU500_02010: tRNA-Met [K14230]
DU500_09690: tRNA-Met [K14230]
DU500_16620: tRNA-Met [K14230]
DU500_13510: molecular chaperone DnaK [K04043]
DU500_01640: thermosome subunit [K04077; EC 5.6.1.7]
DU500_06725: thermosome subunit [K04077; EC 5.6.1.7]
DU500_08615: thermosome subunit [K04077; EC 5.6.1.7]
DU500_08920: thermosome subunit 1 [K04077; EC 5.6.1.7]
